5-aminoimidazole ribonucleotide biosynthesis I in an organism or community that the file does not name
Subsystem of Mada85 (Talon-Jost/SynCom), a genome-scale metabolic model of an organism or community that the file does not name. It holds 5 reactions and 5 genes.

- H2O + L-Glutamine + PRPP => PPi + H+ + L-Glutamate + 5-Phosphoribosylamine in the cytosol. 5-phosphoribosylamine:diphosphate phospho-alpha-D-ribosyltransferase (glutamate-amidating) (EC 2.4.2.14), encoded by gnl_DSMZ_unitig_0_quiver_consensus_243737_245104.
- ATP + Glycine + 5-Phosphoribosylamine => Phosphate + H+ + ADP + GAR in the cytosol. 5-Phospho-D-ribosylamine:glycine ligase (ADP-forming) (EC 6.3.4.13, 6.3.1.3), encoded by gnl_DSMZ_unitig_0_quiver_consensus_223680_224945.
- 10-Formyltetrahydrofolate + GAR <=> H+ + Tetrahydrofolate + N-Formyl-GAR in the cytosol. 10-Formyltetrahydrofolate:5'-phosphoribosylglycinamide formyltransferase (EC 2.1.2.2), no gene assigned.
- H2O + ATP + L-Glutamine + N-Formyl-GAR => Phosphate + H+ + ADP + L-Glutamate + 5'-Phosphoribosylformylglycinamidine in the cytosol. 5'-Phosphoribosylformylglycinamide:L-glutamine amido-ligase (ADP-forming) (EC 6.3.5.3), encoded by gnl_DSMZ_unitig_0_quiver_consensus_233039_233695 and gnl_DSMZ_unitig_0_quiver_consensus_233722_235977.
- ATP + 5'-Phosphoribosylformylglycinamidine => Phosphate + H+ + ADP + AIR in the cytosol. 2-(Formamido)-N1-(5-phosphoribosyl)acetamidine cyclo-ligase (ADP-forming) (EC 6.3.3.1), encoded by gnl_DSMZ_unitig_0_quiver_consensus_245224_246222.